Pathway: Sulfur cycle - Neomoorella humiferrea
KEGG pathway mhui01320
Organism: Neomoorella humiferrea (Prokaryotes > Bacteria > Clostridia > Neomoorella)
The steps and any description are KEGG's general ones. This genome's genes are matched to them by orthology.
Only part of this genome's gene assignments is listed here.
Class: Pathway map

Sulfur is one of the six most common chemical elements CHNOPS that constitute living organisms. This map shows a biogeochemical cycle of sulfur compounds and how different microorganisms are responsible for chemical transformations under different environments including atmospheric, hydrospheric and lithospheric environments. Details of chemical reactions and responsible enzymes are shown in map00920 for Sulfur metabolism. Here chemical transformations are represented by KEGG modules, including sulfur reduction from elemental sulfur to hydrogen sulfide by sulfur-reducing bacteria and archaea, sulfide oxidation from hydrogen sulfide to elemental sulfur by sulfur-oxidizing phototrophs, sulfur oxidataion from thiosulfate to sulfate by sulfur-oxidizing chemotrophs, dissimilatory sulfate reduction by sulfate-reducing bacteria and archaea, and assimilatory sulfate reduction by both prokaryotes and eukaryotes excluding animals.

Reactions
- Hydrogen sulfide => L-Cysteine. O-Acetyl-L-serine + Hydrogen sulfide <=> L-Cysteine + Acetate (R00897, EC 2.5.1.47). Catalysed by cysteine synthase: cysK (MHLNE_17270).

Modules complete in this genome
- Cysteine biosynthesis, serine => cysteine (M00021)
